Lactobacillus plantarum strain Nizo2258 (Tjmoutinho/Lactobacillus): Peptidoglycan biosynthesis
Organism: Lactiplantibacillus plantarum
7 reactions and 6 genes.
The model file names no subsystems; reactions are grouped by the subsystem or pathway that their identifiers have in BiGG, VMH, KEGG or MetaCyc, so a group may be only a fragment of its pathway.

- ATP + L-Lysine + UDP-N-acetylmuramoyl-L-alanyl-D-glutamate <-> ADP + Phosphate + H+ + UDP-N-acetylmuramoyl-L-alanyl-D-glutamyl-L-lysine in the cytosol. UDP-N-acetylmuramoyl-L-alanyl-D-glutamate:L-lysine gamma-ligase (ADP-forming) (EC 6.3.2.7), encoded by 1590_._233_._peg_._1765.
- H2O + Bactoprenyl diphosphate -> Phosphate + 2 H+ + Undecaprenylphosphate in the cytosol. Undecaprenyl-diphosphate phosphohydrolase (EC 3.6.1.27), encoded by 1590_._233_._peg_._2862.
- Undecaprenylphosphate + UDPMurAc(oyl-L-Ala-D-gamma-Glu-L-Lys-D-Ala-D-Ala) <-> UMP + MurAc(oyl-L-Ala-D-gamma-Glu-L-Lys-D-Ala-D-Ala)-diphospho- undecaprenol in the cytosol. UDPMurAc(oyl-L-Ala-D-gamma-Glu-L-Lys-D-Ala-D-Ala):undecaprenyl-phosphate phospho-N-acetylmuramoyl-pentapeptide-transferase (EC 2.7.8.13), encoded by 1590_._233_._peg_._769.
- Undecaprenylphosphate + UDP-N-acetylmuramoyl-L-alanyl-D-glutamyl-6-carboxy-L-lysyl-D-alanyl- D-alanine <-> UMP + Undecaprenyl-diphospho-N-acetylmuramoyl-L-alanyl-D-glutamyl-meso-2-6-diaminopimeloyl-D-alanyl-D-alanine in the cytosol. UDP-N-acetylmuramoyl-L-alanyl-gamma-D-glutamyl-meso-2,6-diaminopimeloyl-D-alanyl-D-alanine:undecaprenyl-phosphate phospho-N-acetylmuramoyl-pentapeptide-transferase (EC 2.7.8.13), encoded by 1590_._233_._peg_._769.
- UDP-N-acetylglucosamine + Undecaprenyl-diphospho-N-acetylmuramoyl-L-alanyl-D-glutamyl-meso-2-6-diaminopimeloyl-D-alanyl-D-alanine <-> UDP + Undecaprenyl-diphospho-N-acetylmuramoyl--N-acetylglucosamine-L-ala-D-glu-meso-2-6-diaminopimeloyl-D-ala-D-ala in the cytosol. UDP-N-acetyl-D-glucosamine:undecaprenyl-diphospho-N-acetylmuramoyl-L-alanyl-gamma-D-glutamyl-meso-2,6-diaminopimeloyl-D-alanyl-D-alanine 4-beta-N-acetylglucosaminlytransferase (EC 2.4.1.227), encoded by 1590_._233_._peg_._771.
- UDP-N-acetylglucosamine + MurAc(oyl-L-Ala-D-gamma-Glu-L-Lys-D-Ala-D-Ala)-diphospho- undecaprenol <-> UDP + Undecaprenyl-diphospho-N-acetylmuramoyl-(N-acetylglucosamine)-L-alanyl-gamma-D-glutamyl-L-lysyl-D-alanyl-D-alanine in the cytosol. UDP-N-acetyl-D-glucosamine:N-acetyl-alpha-D-muramyl(oyl-L-Ala-gamma-D-Glu-L-Lys-D-Ala-D-Ala)-diphosphoundecaprenol 4-beta-N-acetylglucosaminlytransferase (EC 2.4.1.227), encoded by 1590_._233_._peg_._771.
- ATP + NH3 + Undecaprenyl-diphospho-N-acetylmuramoyl-(N-acetylglucosamine)-L-alanyl-gamma-D-glutamyl-L-lysyl-D-alanyl-D-alanine -> ADP + Phosphate + H+ + Undecaprenyl-diphospho-N-acetylmuramoyl-(N-acetylglucosamine)-L-alanyl-D-isoglutaminyl-L-lysyl-D-alanyl-D-alanine in the cytosol. Undecaprenyl-diphospho-N-acetylmuramoyl-(N-acetylglucosamine)-L-alanyl-gamma-D-glutamyl-L-lysyl-D-alanyl-D-alanine:ammonia ligase (ADP-forming) (EC 6.3.5.-), encoded by 1590_._233_._peg_._1754 or 1590_._233_._peg_._2787.